Lahtvee2016 - Automatically generated model for S. cerevisiae - etoh60_1 (BioModels MODEL1511100006): Xchange reactions
Organism: Saccharomyces cerevisiae
260 reactions.

1. Growth
   biomass [cytosol] → biomass [extracellular]

Boundary reactions, boundary, leaves the system: 2-methylbutyl acetate; 2-methylbutyraldehyde; 4,4-dimethylzymosterol; acetaldehyde; acetate; adenosine; adenine; 2-oxoglutarate; 5-aminolevulinate; L-alanine; 8-amino-7-oxononanoate; D-arabinose; L-arginine; L-asparagine; L-aspartate; allantoin; allantoate; biomass; biotin; decanoic acid; lauric acid; myristic acid; tetradecanoyl-9-ene acid; palmitic acid; hexadecanoyl-9-ene acid; stearic acid; octadecanoyl-9-ene acid; C24 acid; C26 acid; carnitinium; choline; citrate; CO2; L-cysteine; cytidine; cytosine; 7,8-diaminononanoate; deoxyadenosine; deoxycytidine; deoxyguanosine; deoxyinosine; dipeptide; dTTP; thymidine; deoxyuridine; episterol; ergosta-5,7,22,24(28)-tetraen-3beta-ol; ergosterol; ethanolamine; ethanol; fecosterol; formate; D-fructose; beta-D-fucose; fumarate; D-glucosamine 6-phosphate; gamma-aminobutyrate; D-galactose; glycolaldehyde; glucosamine; alpha-D-glucose; L-glutamine; L-glucitol; L-glutamate; glycerol; glycine; guanine; glycerophosphatidylcholine; glycerophosphatidyl-D-myo-inositol; guanosine; H(+); L-histidine; hypoxanthine; L-isoleucine; inosine; potassium; (R)-lactate; lanosterol; L-leucine; L-lysine; malate; alpha-D-mannose; melibiose; L-methionine; myo-inositol; maltose; S-methyl-L-methionine; D-mannitol; N-acetyl-D-glucosamine; sodium; NH3; nicotinamide mononucleotide; O2; oxidized glutathione; oligopeptide; L-ornithine; adenosine 3',5'-bisphosphate; peptide; L-phenylalanine; phosphate; (R)-pantothenate; L-proline; putrescine; pyruvate; riboflavin; D-ribose; D-rhamnose; S-adenosyl-L-methionine; L-serine; sulfate; spermidine; spermine; succinate; sucrose; thiamin; L-threonine; thymine; alpha,alpha-trehalose; L-tryptophan; L-tyrosine; uracil; urea; uridine; L-valine; pyridoxine; xanthine; xanthosine; D-xylose; zymosterol; D-serine.

Boundary reactions, extracellular, leaves the system: 2-methylbutyl acetate; 4,4-dimethylzymosterol; acetaldehyde; acetate; adenosine; adenine; 2-oxoglutarate; 5-aminolevulinate; L-alanine; 8-amino-7-oxononanoate; D-arabinose; L-arginine; L-asparagine; L-aspartate; allantoin; allantoate; biomass; biotin; decanoic acid; lauric acid; myristic acid; tetradecanoyl-9-ene acid; palmitic acid; hexadecanoyl-9-ene acid; stearic acid; octadecanoyl-9-ene acid; C24 acid; C26 acid; carnitinium; choline; citrate; CO2; L-cysteine; cytidine; cytosine; 7,8-diaminononanoate; deoxyadenosine; deoxycytidine; deoxyguanosine; deoxyinosine; dipeptide; dTTP; thymidine; deoxyuridine; episterol; ergosta-5,7,22,24(28)-tetraen-3beta-ol; ergosterol; ethanol; fecosterol; formate; D-fructose; beta-D-fucose; fumarate; D-glucosamine 6-phosphate; gamma-aminobutyrate; D-galactose; glycolaldehyde; glucosamine; alpha-D-glucose; L-glutamine; L-glucitol; L-glutamate; glycerol; glycine; guanine; glycerophosphatidylcholine; glycerophosphatidyl-D-myo-inositol; guanosine; H(+); L-histidine; hypoxanthine; L-isoleucine; inosine; potassium; (R)-lactate; lanosterol; L-leucine; L-lysine; malate; alpha-D-mannose; melibiose; L-methionine; myo-inositol; maltose; S-methyl-L-methionine; D-mannitol; N-acetyl-D-glucosamine; sodium; NH3; nicotinamide mononucleotide; O2; oxidized glutathione; oligopeptide; L-ornithine; adenosine 3',5'-bisphosphate; peptide; L-phenylalanine; phosphate; (R)-pantothenate; L-proline; putrescine; pyruvate; riboflavin; D-ribose; D-rhamnose; S-adenosyl-L-methionine; L-serine; sulfate; spermidine; spermine; succinate; sucrose; thiamin; L-threonine; thymine; alpha,alpha-trehalose; L-tryptophan; L-tyrosine; uracil; urea; uridine; L-valine; pyridoxine; xanthine; xanthosine; D-xylose; zymosterol; D-serine; H2O.